Nucleotide Salvage Pathway in Veillonella sp.
Subsystem of Veillonella sp. 6_1_27 (cgj-tang/MAMBO_MCMC_run), a genome-scale metabolic model of Veillonella sp.. It holds 52 reactions and 28 genes.
The model file names no subsystems; reactions are grouped by the subsystem or pathway that their identifiers have in BiGG, VMH, KEGG or MetaCyc, so a group may be only a fragment of its pathway.

reaction | equation | compartment | EC | gene rule | PMID
ADD: adenine deaminase | Adenine + H2O + H+ -> Hypoxanthine + Ammonium | cytosol | 3.5.4.2 | 0000000.0.peg.162 | -
HXAND: hypoxanthine dehydrogenase | H2O + Hypoxanthine + NAD+ -> H+ + NADH + Xanthine | cytosol | 1.17.1.4 | 0000000.0.peg.1520 or 0000000.0.peg.649 | -
XPPT: xanthine phosphoribosyltransferase | 5-Phospho-alpha-D-ribose 1-diphosphate + Xanthine -> Diphosphate + Xanthosine 5'-phosphate | cytosol | 2.4.2.22, 2.4.2.8 | 0000000.0.peg.1444 or 0000000.0.peg.1852 | -
NTD10: 5'-nucleotidase (XMP) | H2O + Xanthosine 5'-phosphate -> phosphate + xanthosine | cytosol | 3.1.3.5 | - | -
HXPRT: hypoxanthine phosphoribosyltransferase (Hypoxanthine) | Hypoxanthine + 5-Phospho-alpha-D-ribose 1-diphosphate -> IMP + Diphosphate | cytosol | 2.4.2.8 | 0000000.0.peg.1852 | -
NTD11: 5'-nucleotidase (IMP) | H2O + IMP -> Inosine + phosphate | cytosol | 3.1.3.5 | - | -
ADK1: adenylate kinase | AMP + ATP <-> 2 ADP | cytosol | 2.7.4.3 | 450749.3.peg.1260 | -
ADK3: adentylate kinase (GTP) | AMP + GTP <-> ADP + GDP | cytosol | 2.7.4.3 | 450749.3.peg.1260 | -
ADPRDP: ADPribose diphosphatase | ADPribose + H2O -> AMP + 2 H+ + alpha-D-Ribose 5-phosphate | cytosol | 3.6.1.13 | 0000000.0.peg.158 | -
ADPT: adenine phosphoribosyltransferase | Adenine + 5-Phospho-alpha-D-ribose 1-diphosphate -> AMP + Diphosphate | cytosol | 2.4.2.7 | 0000000.0.peg.6 | -
CYTK1: cytidylate kinase (CMP) | ATP + CMP <-> ADP + CDP | cytosol | 2.7.4.14, 2.7.4.25 | 0000000.0.peg.216 | -
NDPK3: nucleoside-diphosphate kinase (ATP:CDP) | ATP + CDP <-> ADP + CTP | cytosol | 3.6.1.6 | 0000000.0.peg.288 | -
RNTR3: ribonucleoside-triphosphate reductase (CTP) | CTP + Reduced thioredoxin -> dCTP + H2O + Oxidized thioredoxin | cytosol | 1.17.4.2 | 0000000.0.peg.85 | -
NDPK7: nucleoside-diphosphate kinase (ATP:dCDP) | ATP + dCDP <-> ADP + dCTP | cytosol | 2.7.4.6 | 0000000.0.peg.288 | -
RNDR3: ribonucleoside-diphosphate reductase (CDP) | CDP + Reduced thioredoxin -> dCDP + H2O + Oxidized thioredoxin | cytosol | 1.7.14.1 | 0000000.0.peg.1105 and 0000000.0.peg.1106 | -
CYTK2: cytidylate kinase (dCMP) | ATP + dCMP <-> ADP + dCDP | cytosol | 2.7.4.14 | 0000000.0.peg.216 | -
DCYTD: deoxycytidine deaminase | Deoxycytidine + H2O + H+ -> Deoxyuridine + Ammonium | cytosol | 3.5.4.14 | 0000000.0.peg.1404 | -
DURIPP: deoxyuridine phosphorylase | Deoxyuridine + phosphate <-> 2-Deoxy-D-ribose 1-phosphate + uracil | cytosol | 2.4.2.1, 2.4.2.2, 2.4.2.3 | 0000000.0.peg.1405 | -
PYNP2r: pyrimidine-nucleoside phosphorylase (uracil) | phosphate + Uridine <-> alpha-D-Ribose 1-phosphate + uracil | cytosol | 2.4.2.2 | 0000000.0.peg.1405 | -
UPPRT: uracil phosphoribosyltransferase | 5-Phospho-alpha-D-ribose 1-diphosphate + uracil -> Diphosphate + UMP | cytosol | 2.4.2.9 | (0000000.0.peg.471 and 0000000.0.peg.618) or 0000000.0.peg.618 | -
NTD2: 5'-nucleotidase (UMP) | H2O + UMP -> phosphate + Uridine | cytosol | 3.1.3.5 | - | -
UMPK: UMP kinase | ATP + UMP <-> ADP + UDP | cytosol | 2.7.4.14, 2.7.4.22, 2.7.4.4 | 450749.3.peg.245 | -
DGK1: deoxyguanylate kinase (dGMP:ATP) | ATP + dGMP <-> ADP + dGDP | cytosol | 1.14.99.25 | 0000000.0.peg.228 | -
NDPK5: Nucleoside-diphosphate kinase (ATP:dGDP) | ATP + dGDP <-> ADP + dGTP | cytosol | 2.7.4.6 | 0000000.0.peg.288 | -
NTPTP1: Nucleoside triphosphate tripolyhydrolase | dGTP + H2O -> Deoxyguanosine + triphosphate(5-) | cytosol | 3.1.5.1 | 0000000.0.peg.1613 or 0000000.0.peg.437 | -
GUAD: guanine deaminase | Guanine + H2O + H+ -> Ammonium + Xanthine | cytosol | 3.5.4.3 | 0000000.0.peg.1843 | -
GUAPRT: guanine phosphoribosyltransferase | Guanine + 5-Phospho-alpha-D-ribose 1-diphosphate -> GMP + Diphosphate | cytosol | 2.4.2.8 | 0000000.0.peg.1852 | -
GK1: guanylate kinase (GMP:ATP) | ATP + GMP <-> ADP + GDP | cytosol | 2.7.4.8 | 0000000.0.peg.228 | -
NTD9: 5'-nucleotidase (GMP) | GMP + H2O -> Guanosine + phosphate | cytosol | 3.1.3.5 | - | -
NDPK1: nucleoside-diphosphate kinase (ATP:GDP) | ATP + GDP <-> ADP + GTP | cytosol | 3.4.13.3 | 0000000.0.peg.288 | -
NDPK2: nucleoside-diphosphate kinase (ATP:UDP) | ATP + UDP <-> ADP + UTP | cytosol | 3.6.1.6 | 450749.3.peg.288 | -
RNTR4: ribonucleoside-triphosphate reductase (UTP) | Reduced thioredoxin + UTP -> dUTP + H2O + Oxidized thioredoxin | cytosol | 1.17.4.2 | 0000000.0.peg.85 | -
DUTPDP: dUTP diphosphatase | dUTP + H2O -> dUMP + H+ + Diphosphate | cytosol | 3.6.1.-, 3.6.1.23, 3.6.1.9 | 0000000.0.peg.156 | -
NTD1: 5'-nucleotidase (dUMP) | dUMP + H2O -> Deoxyuridine + phosphate | cytosol | 3.1.3.5 | 0000000.0.peg.428 | -
TMDS: thymidylate synthase | dUMP + 5,10-Methylenetetrahydrofolate -> 7,8-Dihydrofolate + dTMP | cytosol | 2.1.1.45 | 0000000.0.peg.1335 | -
DTMPK: dTMP kinase | ATP + dTMP -> ADP + dTDP | cytosol | 1.4.3.3 | 0000000.0.peg.11 | -
NDPK4: nucleoside-diphosphate kinase (ATP:dTDP) | ATP + dTDP <-> ADP + dTTP | cytosol | 3.6.1.6 | 0000000.0.peg.288 | -
NTD5: 5'-nucleotidase (dTMP) | dTMP + H2O -> phosphate + Thymidine | cytosol | 3.1.3.5 | - | -
NDPK6: Nucleoside-diphosphate kinase (ATP:dUDP) | ATP + dUDP <-> ADP + dUTP | cytosol | 2.7.4.6 | 0000000.0.peg.288 | -
NNATr: nicotinate-nucleotide adenylyltransferase | ATP + H+ + Nicotinate D-ribonucleotide -> Deamino-NAD+ + Diphosphate | cytosol | 2.7.7.18 | 0000000.0.peg.202 | -
NTD4: 5'-nucleotidase (CMP) | CMP + H2O -> Cytidine + phosphate | cytosol | 3.1.3.5 | - | -
CYTD: cytidine deaminase | Cytidine + H2O + H+ -> Ammonium + Uridine | cytosol | 3.5.4.5 | 0000000.0.peg.1404 | -
NTD6: 5'-nucleotidase (dAMP) | dAMP(2-) + H2O -> 2-deoxyadenosine + phosphate | cytosol | 3.1.3.5 | - | -
NTD7: 5'-nucleotidase (AMP) | AMP + H2O -> Adenosine + phosphate | cytosol | 3.1.3.5 | - | -
ADNK1: adenosine kinase | Adenosine + ATP -> ADP + AMP + H+ | cytosol | 4.6.1.1 | - | -
NTD8: 5'-nucleotidase (dGMP) | dGMP + H2O -> Deoxyguanosine + phosphate | cytosol | 3.1.3.5 | - | -
RNDR1: ribonucleoside-diphosphate reductase (ADP) | ADP + Reduced thioredoxin -> dADP + H2O + Oxidized thioredoxin | cytosol | 1.7.14.1 | 0000000.0.peg.1105 and 0000000.0.peg.1106 | -
NDPK8: Nucleoside-diphosphate kinase (ATP:dADP) | ATP + dADP <-> ADP + dATP | cytosol | 2.7.4.6 | 0000000.0.peg.288 | -
RNDR2: ribonucleoside-diphosphate reductase (GDP) | GDP + Reduced thioredoxin -> dGDP + H2O + Oxidized thioredoxin | cytosol | 1.7.14.1 | 0000000.0.peg.1105 and 0000000.0.peg.1106 | -
RNDR4: ribonucleoside-diphosphate reductase (UDP) | Reduced thioredoxin + UDP -> dUDP + H2O + Oxidized thioredoxin | cytosol | 1.7.14.1 | 0000000.0.peg.1105 and 0000000.0.peg.1106 | -
RNTR1: ribonucleoside-triphosphate reductase (ATP) | ATP + Reduced thioredoxin -> dATP + H2O + Oxidized thioredoxin | cytosol | 1.17.4.2 | 0000000.0.peg.85 | -
RNTR2: ribonucleoside-triphosphate reductase (GTP) | GTP + Reduced thioredoxin -> dGTP + H2O + Oxidized thioredoxin | cytosol | 1.17.4.2 | 0000000.0.peg.85 | -

Genes: 0000000.0.peg.162, 450749.3.peg.1260, 0000000.0.peg.158, 0000000.0.peg.6, 0000000.0.peg.1404, 0000000.0.peg.216, 0000000.0.peg.228, 0000000.0.peg.11, 0000000.0.peg.1405, 0000000.0.peg.156, 0000000.0.peg.1843, 0000000.0.peg.1852, 0000000.0.peg.1520, 0000000.0.peg.649, 0000000.0.peg.288, 450749.3.peg.288, 0000000.0.peg.202, 0000000.0.peg.428, 0000000.0.peg.1613, 0000000.0.peg.437, 0000000.0.peg.1105, 0000000.0.peg.1106, 0000000.0.peg.85, 0000000.0.peg.1335, 450749.3.peg.245, 0000000.0.peg.471, 0000000.0.peg.618, 0000000.0.peg.1444